Faecalibacterium prausnitzii A2 165 (maitevs/proyecto_redes): Cell Envelope Biosynthesis
Organism: Faecalibacterium prausnitzii
56 reactions and 22 genes.
The model file names no subsystems; reactions are grouped by the subsystem or pathway that their identifiers have in BiGG, VMH, KEGG or MetaCyc, so a group may be only a fragment of its pathway.

1. Ethanolamine ammonia-lyase (ETHAAL), EC 4.3.1.7
   Ethanolamine → Acetaldehyde + Ammonium  (cytosol)
   Genes: g.1372.peg.860

2. UDPgalactopyranose mutase (UDPGALM), EC 5.4.99.9
   UDP-D-galactose(2-) → UDP-D-galacto-1,4-furanose  (cytosol)
   Genes: g.1372.peg.2379

3. 3-oxoacyl-[acyl-carrier-protein] reductase (n-C4:0) (3OAR40), EC 1.1.1.100
   Acetoacetyl-ACP + H+ + NADPH ⇌ (R)-3-hydroxybutanoyl-ACP + NADP+  (cytosol)
   Genes: g.1372.peg.1263 or g.1372.peg.2733 or g.1372.peg.1602

4. 3-hydroxyacyl-[acyl-carrier-protein] dehydratase (n-C4:0) (3HAD40), EC 4.2.1.58
   (R)-3-hydroxybutanoyl-ACP → But-2-enoyl-ACP + H2O  (cytosol)

5. Enoyl-[acyl-carrier-protein] reductase (NADH) (n-C4:0) (EAR40x), EC 2.3.1.-
   But-2-enoyl-ACP + H+ + NADH → Butyryl-ACP (n-C4:0ACP) + NAD+  (cytosol)

6. 3-oxoacyl-[acyl-carrier-protein] synthase (n-C6:0) (3OAS60), EC 2.3.1.86
   Butyryl-ACP (n-C4:0ACP) + H+ + Malonyl-[acyl-carrier protein] → 3-oxohexanoyl-ACP + Acyl carrier protein + CO2  (cytosol)
   Genes: g.1372.peg.1207 and g.1372.peg.1447

7. 3-oxoacyl-[acyl-carrier-protein] reductase (n-C6:0) (3OAR60), EC 1.1.1.100, 2.3.1.-, 2.3.1.85
   3-oxohexanoyl-ACP + H+ + NADPH ⇌ R-3-Hydroxyhexanoyl-ACP + NADP+  (cytosol)
   Genes: g.1372.peg.1602 or g.1372.peg.2733 or g.1372.peg.1263

8. 3-hydroxyacyl-[acyl-carrier-protein] dehydratase (n-C6:0) (3HAD60), EC 2.3.1.-, 2.3.1.85, 2.3.1.86
   R-3-Hydroxyhexanoyl-ACP → H2O + (2E)-Hexenoyl-ACP  (cytosol)

9. Enoyl-[acyl-carrier-protein] reductase (NADH) (n-C6:0) (EAR60x), EC 2.3.1.-
   H+ + NADH + (2E)-Hexenoyl-ACP → Hexanoyl-ACP (n-C6:0ACP) + NAD+  (cytosol)

10. 3-oxoacyl-[acyl-carrier-protein] synthase (n-C8:0) (3OAS80), EC 2.3.1.86
   H+ + Hexanoyl-ACP (n-C6:0ACP) + Malonyl-[acyl-carrier protein] → 3-oxooctanoyl-ACP + Acyl carrier protein + CO2  (cytosol)
   Genes: g.1372.peg.1447 and g.1372.peg.1207

11. 3-oxoacyl-[acyl-carrier-protein] reductase (n-C8:0) (3OAR80), EC 1.1.1.100, 2.3.1.-, 2.3.1.85
   3-oxooctanoyl-ACP + H+ + NADPH ⇌ (R)-3-hydroxyoctanoyl-ACP + NADP+  (cytosol)
   Genes: g.1372.peg.1602 or g.1372.peg.1263 or g.1372.peg.2733

12. 3-hydroxyacyl-[acyl-carrier-protein] dehydratase (n-C8:0) (3HAD80), EC 2.3.1.-, 2.3.1.85, 2.3.1.86
   (R)-3-hydroxyoctanoyl-ACP → H2O + (2E)-octenoyl-ACP  (cytosol)

13. Enoyl-[acyl-carrier-protein] reductase (NADH) (n-C8:0) (EAR80x), EC 2.3.1.-
   H+ + NADH + (2E)-octenoyl-ACP → NAD+ + Octanoyl-ACP (n-C8:0ACP)  (cytosol)

14. 3-oxoacyl-[acyl-carrier-protein] synthase (n-C10:0) (3OAS100), EC 2.3.1.86
   H+ + Malonyl-[acyl-carrier protein] + Octanoyl-ACP (n-C8:0ACP) → 3-oxodecanoyl-ACP + Acyl carrier protein + CO2  (cytosol)
   Genes: g.1372.peg.1207 and g.1372.peg.1447

15. 3-oxoacyl-[acyl-carrier-protein] reductase (n-C10:0) (3OAR100), EC 1.1.1.100, 2.3.1.-, 2.3.1.85
   3-oxodecanoyl-ACP + H+ + NADPH ⇌ (R)-3-hydroxydecanoyl-ACP + NADP+  (cytosol)
   Genes: g.1372.peg.1263 or g.1372.peg.2733 or g.1372.peg.1602

16. 3-hydroxyacyl-[acyl-carrier-protein] dehydratase (n-C10:0) (3HAD100), EC 2.3.1.-, 2.3.1.85, 2.3.1.86
   (R)-3-hydroxydecanoyl-ACP → H2O + (2E)-decenoyl-ACP  (cytosol)

17. Enoyl-[acyl-carrier-protein] reductase (NADH) (n-C10:0) (EAR100x), EC 2.3.1.-
   H+ + NADH + (2E)-decenoyl-ACP → Decanoyl-ACP (n-C10:0ACP) + NAD+  (cytosol)

18. 3-oxoacyl-[acyl-carrier-protein] synthase (n-C12:0) (3OAS120), EC 2.3.1.86
   Decanoyl-ACP (n-C10:0ACP) + H+ + Malonyl-[acyl-carrier protein] → 3-oxododecanoyl-ACP + Acyl carrier protein + CO2  (cytosol)
   Genes: g.1372.peg.1447 and g.1372.peg.1207

19. 3-oxoacyl-[acyl-carrier-protein] reductase (n-C12:0) (3OAR120), EC 1.1.1.100, 2.3.1.-, 2.3.1.85
   3-oxododecanoyl-ACP + H+ + NADPH ⇌ R-3-Hydroxydodecanoyl-ACP + NADP+  (cytosol)
   Genes: g.1372.peg.1602 or g.1372.peg.2733 or g.1372.peg.1263

20. 3-hydroxyacyl-[acyl-carrier-protein] dehydratase (n-C12:0) (3HAD120), EC 2.3.1.-, 2.3.1.85, 2.3.1.86
   R-3-Hydroxydodecanoyl-ACP → H2O + (2E)-dodecenoyl-ACP  (cytosol)

21. Enoyl-[acyl-carrier-protein] reductase (NADH) (n-C12:0) (EAR120x), EC 2.3.1.-
   H+ + NADH + (2E)-dodecenoyl-ACP → Dodecanoyl-ACP (n-C12:0ACP) + NAD+  (cytosol)

22. 3-oxoacyl-[acyl-carrier-protein] synthase (n-C14:0) (3OAS140), EC 2.3.1.86
   Dodecanoyl-ACP (n-C12:0ACP) + H+ + Malonyl-[acyl-carrier protein] → 3-oxotetradecanoyl-ACP + Acyl carrier protein + CO2  (cytosol)
   Genes: g.1372.peg.1447 and g.1372.peg.1207

23. 3-oxoacyl-[acyl-carrier-protein] reductase (n-C14:0) (3OAR140), EC 1.1.1.100, 2.3.1.-, 2.3.1.85
   3-oxotetradecanoyl-ACP + H+ + NADPH ⇌ (R)-3-hydroxytetradecanoyl-ACP + NADP+  (cytosol)
   Genes: g.1372.peg.1602 or g.1372.peg.1263 or g.1372.peg.2733

24. 3-hydroxyacyl-[acyl-carrier-protein] dehydratase (n-C14:0) (3HAD140), EC 2.3.1.-, 2.3.1.85, 2.3.1.86
   (R)-3-hydroxytetradecanoyl-ACP → H2O + (2E)-tetradecenoyl-ACP  (cytosol)

25. Enoyl-[acyl-carrier-protein] reductase (NADH) (n-C14:0) (EAR140x), EC 2.3.1.-
   H+ + NADH + (2E)-tetradecenoyl-ACP → Myristoyl-ACP (n-C14:0ACP) + NAD+  (cytosol)

26. 3-oxoacyl-[acyl-carrier-protein] synthase (n-C16:0) (3OAS160), EC 2.3.1.86
   H+ + Malonyl-[acyl-carrier protein] + Myristoyl-ACP (n-C14:0ACP) → 3-oxohexadecanoyl-ACP + Acyl carrier protein + CO2  (cytosol)
   Genes: g.1372.peg.1447 and g.1372.peg.1207

27. 3-oxoacyl-[acyl-carrier-protein] reductase (n-C16:0) (3OAR160), EC 1.1.1.100, 2.3.1.-, 2.3.1.85
   3-oxohexadecanoyl-ACP + H+ + NADPH ⇌ (R)-3-hydroxypalmitoyl-ACP + NADP+  (cytosol)
   Genes: g.1372.peg.1263 or g.1372.peg.2733 or g.1372.peg.1602

28. 3-hydroxyacyl-[acyl-carrier-protein] dehydratase (n-C16:0) (3HAD160), EC 2.3.1.-, 2.3.1.85, 2.3.1.86
   (R)-3-hydroxypalmitoyl-ACP → H2O + (2E)-hexadecenoyl-ACP  (cytosol)

29. Enoyl-[acyl-carrier-protein] reductase (NADH) (n-C16:0) (EAR160x), EC 1.3.1.9
   H+ + NADH + (2E)-hexadecenoyl-ACP → NAD+ + Palmitoyl-ACP (n-C16:0ACP)  (cytosol)

30. 3-oxoacyl-[acyl-carrier-protein] synthase (n-C18:0) (3OAS180), EC 2.3.1.41
   H+ + Malonyl-[acyl-carrier protein] + Palmitoyl-ACP (n-C16:0ACP) → 3-oxostearoyl-ACP + Acyl carrier protein + CO2  (cytosol)
   Genes: g.1372.peg.1447 and g.1372.peg.1207

31. 3-oxoacyl-[acyl-carrier-protein] reductase (n-C18:0) (3OAR180), EC 1.1.1.100
   3-oxostearoyl-ACP + H+ + NADPH ⇌ 3-hydroxyoctodecanoyl-ACP + NADP+  (cytosol)
   Genes: g.1372.peg.1263 or g.1372.peg.2733 or g.1372.peg.1602

32. 3-hydroxyacyl-[acyl-carrier-protein] dehydratase (n-C18:0) (3HAD180), EC 2.3.1.-, 4.2.1.-, 4.2.1.61
   3-hydroxyoctodecanoyl-ACP → H2O + (2E)-octadecenoyl-ACP  (cytosol)

33. Enoyl-[acyl-carrier-protein] reductase (NADH) (n-C18:0) (EAR180x), EC 1.3.1.9
   H+ + NADH + (2E)-octadecenoyl-ACP → NAD+ + Octadecanoyl-ACP (n-C18:0ACP)  (cytosol)

34. Glucosamine-1-phosphate N-acetyltransferase (G1PACT), EC 2.3.1.157, 2.3.1.4
   Acetyl-CoA + D-Glucosamine 1-phosphate → N-Acetyl-D-glucosamine 1-phosphate + CoA + H+  (cytosol)
   Genes: 411483.3.535_5_4.peg

35. UDP-N-Acetylglucosamine Diphosphorylase (UAGDP), EC 2.7.7.23
   N-Acetyl-D-glucosamine 1-phosphate + H+ + UTP → Diphosphate + UDP-N-acetyl-alpha-D-glucosamine(2-)  (cytosol)
   Genes: 411483.3.535_5_4.peg

36. UDP-N-acetylglucosamine 2-epimerase (UAG2E), EC 5.1.3.14
   UDP-N-acetyl-alpha-D-glucosamine(2-) ⇌ UDP-N-acetyl-D-mannosamine  (cytosol)

37. UDP-N-acetylglucosamine:undecaprenylphosphate N-acetylglucosamine -1-phosphate transferase (ACGAMT)
   UDP-N-acetyl-alpha-D-glucosamine(2-) + Undecaprenyl phosphate → UMP + Undecaprenyl diphospho-N-acetyl-glucosamine  (cytosol)

38. UDP-N-acetylglucosamine-N-acetylmuramyl-(pentapeptide)pyrophosphoryl-undecaprenol N-acetylglucosamine transferase (UAGPT3), EC 2.4.1.227
   UDP-N-acetyl-alpha-D-glucosamine(2-) + Undecaprenyl-diphospho-N-acetylmuramoyl-L-alanyl-D-glutamyl-meso-2,6-diaminopimeloyl-D-alanyl-D-alanine → H+ + Undecaprenyl-diphospho-N-acetylmuramoyl-(N-acetylglucosamine)-L-ala-D-glu-meso-2,6-diaminopimeloyl-D-ala-D-ala + UDP  (cytosol)
   Genes: g.1372.peg.2119

39. Glutamine-Fructose-6-Phosphate Transaminase (GF6PTA), EC 2.6.1.16
   D-Fructose 6-phosphate + L-glutamine → D-Glucosamine 6-phosphate + L-glutamate  (cytosol)
   Genes: 411483.3.1348.peg

40. Phosphoglucosamine mutase (PGAMT), EC 5.4.2.10
   D-Glucosamine 1-phosphate ⇌ D-Glucosamine 6-phosphate  (cytosol)
   Genes: 411483.3.493_3.peg

41. Glutamate racemase (GLUR), EC 5.1.1.3
   D-Glutamate ⇌ L-glutamate  (cytosol)
   Genes: 411483.3.621.peg

42. UDP-N-acetylenolpyruvoylglucosamine reductase (UAPGR), EC 1.3.1.98
   H+ + NADPH + UDP-N-acetyl-3-O-(1-carboxyvinyl)-D-glucosamine → NADP+ + UDP-N-acetylmuramate  (cytosol)
   Genes: g.1372.peg.796

43. UDP-N-acetylmuramoyl-L-alanine synthetase (UAMAS), EC 6.3.2.8
   L-alanine + ATP-energy + UDP-N-acetylmuramate → ADP + H+ + phosphate + UDP-N-acetylmuramoyl-L-alanine  (cytosol)
   Genes: g.1372.peg.2359

44. UDP-N-acetylmuramoyl-L-alanyl-D-glutamate synthetase (UAMAGS), EC 6.3.2.9
   ATP-energy + D-Glutamate + UDP-N-acetylmuramoyl-L-alanine → ADP + H+ + phosphate + UDP-N-acetylmuramoyl-L-alanyl-D-glutamate  (cytosol)
   Genes: g.1372.peg.205

45. UDP-N-acetylmuramoyl-L-alanyl-D-glutamyl-meso-2,6-diaminopimelate synthetase (UAAGDS), EC 6.3.2.13
   Meso-2,6-Diaminoheptanedioate + ATP-energy + UDP-N-acetylmuramoyl-L-alanyl-D-glutamate → ADP + H+ + phosphate + UDP-N-acetylmuramoyl-L-alanyl-D-gamma-glutamyl-meso-2,6-diaminopimelate  (cytosol)
   Genes: g.1372.peg.2366

46. UDP-N-acetylmuramoyl-L-alanyl-D-glutamyl-meso-2,6-diaminopimeloyl-D-alanyl-D-alanine synthetase (UGMDDS), EC 6.3.2.10
   D-Alanyl-D-alanine + ATP-energy + UDP-N-acetylmuramoyl-L-alanyl-D-gamma-glutamyl-meso-2,6-diaminopimelate → ADP + H+ + phosphate + UDP-N-acetylmuramoyl-L-alanyl-D-glutamyl-meso-2,6-diaminopimeloyl-D-alanyl-D-alanine  (cytosol)

47. Phospho-N-acetylmuramoyl-pentapeptide-transferase (meso-2,6-diaminopimelate) (PAPPT3), EC 2.7.8.13
   Undecaprenyl phosphate + UDP-N-acetylmuramoyl-L-alanyl-D-glutamyl-meso-2,6-diaminopimeloyl-D-alanyl-D-alanine → Undecaprenyl-diphospho-N-acetylmuramoyl-L-alanyl-D-glutamyl-meso-2,6-diaminopimeloyl-D-alanyl-D-alanine + UMP  (cytosol)
   Genes: g.1372.peg.2258 or g.1372.peg.2508

48. Undecaprenyl-diphosphatase (UDCPDP)
   H2O + Undecaprenyl diphosphate → H+ + phosphate + Undecaprenyl phosphate  (cytosol)
   Genes: g.1372.peg.1511

49. Enoyl-[acyl-carrier-protein] reductase (NADH) (n-C12:1) (EAR121x), EC 1.3.1.9
   H+ + NADH + 2E,5Z-Dodecadienoyl-ACP → Cis-dodec-5-enoyl-[acyl-carrier protein] (n-C12:1) + NAD+  (cytosol)

50. 3-oxoacyl-[acyl-carrier-protein] synthase (n-C14:1) (3OAS141), EC 2.3.1.41
   Cis-dodec-5-enoyl-[acyl-carrier protein] (n-C12:1) + H+ + Malonyl-[acyl-carrier protein] → 3-oxo-cis-myristol-7-eoyl-[acyl-carrier protein] + Acyl carrier protein + CO2  (cytosol)

51. Glucose-1-Phosphate Thymidylyltransferase (G1PTT), EC 2.7.7.24
   DTTP + D-Glucose 1-phosphate + H+ → DTDP-glucose(2-) + Diphosphate  (cytosol)
   Genes: g.1372.peg.1758

52. DTDPglucose 4, 6-Dehydratase (TDPGDH), EC 4.2.1.46
   DTDP-glucose(2-) → DTDP-4-dehydro-6-deoxy-alpha-D-glucose(2-) + H2O  (cytosol)
   Genes: g.1372.peg.1077

53. DTDP-4-Dehydrorhamnose 3, 5-Epimerase (TDPDRE), EC 5.1.3.13
   DTDP-4-dehydro-6-deoxy-alpha-D-glucose(2-) → DTDP-4-dehydro-6-deoxy-L-mannose(2-)  (cytosol)
   Genes: g.1372.peg.1580

54. 3-oxoacyl-[acyl-carrier-protein] synthase (n-C12:1) (3OAS121), EC 2.3.1.41
   Cis-dec-3-enoyl-[acyl-carrier protein] (n-C10:1) + H+ + Malonyl-[acyl-carrier protein] → 3-oxo-cis-dodec-5-enoyl-[acyl-carrier protein] + Acyl carrier protein + CO2  (cytosol)

55. 3-oxoacyl-[acyl-carrier-protein] synthase (n-C16:1) (3OAS161), EC 2.3.1.41
   H+ + Malonyl-[acyl-carrier protein] + Myristelaidyl-ACP → 3-oxo-cis-palm-9-eoyl-[acyl-carrier protein] + Acyl carrier protein + CO2  (cytosol)

56. 3-oxoacyl-[acyl-carrier-protein] synthase (n-C18:1) (3OAS181), EC 2.3.1.179
   H+ + Cis-hexadec-9-enoyl-[acyl-carrier protein] (n-C16:1) + Malonyl-[acyl-carrier protein] → 3-oxo-cis-vacc-11-enoyl-[acyl-carrier protein] + Acyl carrier protein + CO2  (cytosol)